AW (univieCUBE/ScyNet): genome-scale metabolic model of an organism or community that the file does not name
File koch_com_model_9sp.xml in the GitHub repository univieCUBE/ScyNet.

The model has 2620 reactions, 2501 metabolites and 0 genes. Metabolites by compartment: fraction_reaction 1492, aw_Internal_Species 107, ca_Internal_Species 105, sw_Internal_Species 102, dv_Internal_Species 99, ec_Internal_Species 99, pf_Internal_Species 97, sf_Internal_Species 97, mb_Internal_Species 96, mm_Internal_Species 95, medium 27, pf_External_Species 13, ca_External_Species 12, ec_External_Species 11, aw_External_Species 10, dv_External_Species 10, sf_External_Species 10, sw_External_Species 8, mb_External_Species 6, mm_External_Species 5.
The model file names no subsystems; reactions are grouped by the subsystem or pathway that their identifiers have in BiGG, VMH, KEGG or MetaCyc, so a group may be only a fragment of its pathway.

Subsystems (reactions, genes):
- Exchange and demand reactions: 1510, 0
- Transport: 1002, 0
- Reactions with no subsystem: 108, 0